Glyoxylate Metabolism in an organism or community that the file does not name
Subsystem of SRR9275402.asm1 (Gibbons-Lab/2021_microbiome_course_data), a genome-scale metabolic model of an organism or community that the file does not name. It holds 5 reactions and 4 genes.
The model file names no subsystems; reactions are grouped by the subsystem or pathway that their identifiers have in BiGG, VMH, KEGG or MetaCyc, so a group may be only a fragment of its pathway.

1. 4HGLSD, EC 1.2.1.88
   L 4 Hydroxyglutamate semialdehyde + H2O + NAD+ <-> L erythro 4 Hydroxyglutamate + 2 H+ + NADH  (cytosol)
   Genes: k141_457_31

2. Dehydroglycine Hydratase
   Dehydroglycine + H2O + H+ -> Glyoxylate + Ammonium  (cytosol)
   Genes: none (spontaneous)

3. Glycolate dehydrogenase (NAD), EC 1.1.1.26, 1.1.1.29, 1.1.1.79
   Glyoxylate + H+ + NADH -> Glycolate + NAD+  (cytosol)
   Genes: k141_102_14 or k141_289_65

4. Glycolate dehydrogenase (NADP), EC 1.1.1.79
   Glyoxylate + H+ + NADPH -> Glycolate + NADP+  (cytosol)
   Genes: k141_289_65

5. Glycerate kinase, EC 2.7.1.31
   ATP + (R)-Glycerate -> 3-Phospho-D-glycerate + ADP + H+  (cytosol)
   Genes: k141_221_18